# Metabolic pathways - Phlebotomus papatasi (part 6 of 8)
KEGG pathway ppap01100
Organism: Phlebotomus papatasi (Eukaryotes > Animals > Insects > Diptera)
Projected from a reference pathway through KEGG orthologs, so not all of it need apply to this organism.
Only part of this genome's gene assignments is listed here.

Further reactions:
3',5'-Cyclic GMP <=> GMP. 3',5'-Cyclic GMP + H2O <=> GMP (R01234, EC 3.1.4.17, 3.1.4.35). Catalysed by dual 3',5'-cyclic-AMP and -GMP phosphodiesterase 11: Pde11 (129805340); calcium/calmodulin-dependent 3',5'-cyclic nucleotide phosphodiesterase: 129806015; retinal rod rhodopsin-sensitive cGMP 3',5'-cyclic phosphodiesterase subunit delta: PrBP (129802821); high affinity cGMP-specific 3',5'-cyclic phosphodiesterase 9: 129804746; cGMP-specific 3',5'-cyclic phosphodiesterase, invertebrate: 129799550; cGMP-dependent 3',5'-cyclic phosphodiesterase: 129807044; cAMP and cAMP-inhibited cGMP 3',5'-cyclic phosphodiesterase 10: 129801281.
Xanthosine 5'-phosphate <=> Xanthosine. Xanthosine 5'-phosphate + H2O <=> Xanthosine + Orthophosphate (R02719, EC 3.1.3.5). Catalysed by 5'-nucleotidase: 129802800.
Xanthosine <=> Xanthine. Xanthosine + Orthophosphate <=> Xanthine + alpha-D-Ribose 1-phosphate (R02297, EC 2.4.2.1). Catalysed by purine-nucleoside phosphorylase: 129804478.
1,7-Dimethylxanthine <=> 1,7-Dimethyluric acid. 1,7-Dimethylxanthine + Oxygen + H2O <=> 1,7-Dimethyluric acid + Hydrogen peroxide (R07977, EC 1.17.3.2). Catalysed by xanthine dehydrogenase/oxidase: 129800257, 129804238, 129807471.
dGTP <=> dGMP. dGTP + H2O <=> dGMP + Diphosphate (R01855, EC 3.6.1.-). Catalysed by XTP/dITP diphosphohydrolase: 129806517.
Deoxyguanosine <=> dGMP. ATP + Deoxyguanosine <=> ADP + dGMP (R01967, EC 2.7.1.145). Catalysed by deoxynucleoside kinase: 129798829.
Deoxyguanosine <=> dGMP. dGMP + H2O <=> Deoxyguanosine + Orthophosphate (R01968, EC 3.1.3.5, 3.1.3.89). Catalysed by 5'-deoxynucleotidase: 129808290; 5'-nucleotidase: 129802800.
Deoxyguanosine <=> Guanine. Deoxyguanosine + Orthophosphate <=> Guanine + 2-Deoxy-D-ribose 1-phosphate (R01969, EC 2.4.2.1). Catalysed by purine-nucleoside phosphorylase: 129804478.
Dihydrofolate <=> Folate. Dihydrofolate + NAD+ <=> Folate + NADH + H+ (R02235, EC 1.5.1.3). Catalysed by dihydrofolate reductase: Dhfr.
Folate <=> Tetrahydrofolate. Tetrahydrofolate + 2 NAD+ <=> Folate + 2 NADH + 2 H+ (R00937, EC 1.5.1.3). Catalysed by dihydrofolate reductase: Dhfr.
Tetrahydrofolate <=> 10-Formyltetrahydrofolate. 10-Formyltetrahydrofolate + NADP+ + H2O <=> Tetrahydrofolate + CO2 + NADPH + H+ (R00941, EC 1.5.1.6). Catalysed by formyltetrahydrofolate dehydrogenase: 129807928.
Folinic acid <=> 5,10-Methenyltetrahydrofolate. ATP + Folinic acid + H+ <=> ADP + Orthophosphate + 5,10-Methenyltetrahydrofolate (R02301, EC 6.3.3.2). Catalysed by 5-formyltetrahydrofolate cyclo-ligase: Mthfs (129804971).
Tetrahydrofolate <=> 10-Formyltetrahydrofolate. L-Methionyl-tRNA + 10-Formyltetrahydrofolate <=> Tetrahydrofolate + N-Formylmethionyl-tRNA (R03940, EC 2.1.2.9). Catalysed by methionyl-tRNA formyltransferase: 129808519.
Tetrahydrofolate <=> 5,10-Methenyltetrahydrofolate. 5'-Phosphoribosylglycinamide + 5,10-Methenyltetrahydrofolate + H2O <=> 5'-Phosphoribosyl-N-formylglycinamide + Tetrahydrofolate (R04326, EC 2.1.2.2). Catalysed by phosphoribosylamine--glycine ligase / phosphoribosylglycinamide formyltransferase / phosphoribosylformylglycinamidine cyclo-ligase: Gart.
Folate <=> Tetrahydrofolate. Tetrahydrofolate + 2 NADP+ <=> Folate + 2 NADPH + 2 H+ (R00940, EC 1.5.1.3). Catalysed by dihydrofolate reductase: Dhfr.
Dihydrofolate <=> Folate. Dihydrofolate + NADP+ <=> Folate + NADPH + H+ (R02236, EC 1.5.1.3). Catalysed by dihydrofolate reductase: Dhfr.
Methanethiol <=> Hydrogen sulfide. Methanethiol + Oxygen + H2O <=> Hydrogen sulfide + Formaldehyde + Hydrogen peroxide (R01851, EC 1.8.3.4). Catalysed by methanethiol oxidase: 129799117.
Adenosine <=> Adenine. Adenosine + Orthophosphate <=> Adenine + alpha-D-Ribose 1-phosphate (R01561, EC 2.4.2.1). Catalysed by purine-nucleoside phosphorylase: 129804478.
AMP <=> Adenine. AMP + Diphosphate <=> Adenine + 5-Phospho-alpha-D-ribose 1-diphosphate (R00190, EC 2.4.2.7). Catalysed by adenine phosphoribosyltransferase: Aprt (129804986).
P1,P4-Bis(5'-adenosyl)tetraphosphate <=> ATP. P1,P4-Bis(5'-adenosyl)tetraphosphate + H2O <=> ATP + AMP (R00184, EC 3.6.1.17). Catalysed by bis(5'-nucleosidyl)-tetraphosphatase: Apf (129805687).
ATP <=> 3',5'-Cyclic AMP. ATP <=> 3',5'-Cyclic AMP + Diphosphate (R00089, EC 4.6.1.1). Catalysed by adenylate cyclase: ACXD; adenylate cyclase 1: rut; adenylate cyclase 2: Adcy2; adenylate cyclase 3: Ac3; adenylate cyclase 8: Adcy8; adenylate cyclase 9: Ac13E.
3',5'-Cyclic AMP <=> AMP. 3',5'-Cyclic AMP + H2O <=> AMP (R00191, EC 3.1.4.17, 3.1.4.53). Catalysed by cAMP-specific phosphodiesterase 4: 129801469; dual 3',5'-cyclic-AMP and -GMP phosphodiesterase 11: Pde11; calcium/calmodulin-dependent 3',5'-cyclic nucleotide phosphodiesterase: 129806015; cGMP-dependent 3',5'-cyclic phosphodiesterase: 129807044; cAMP and cAMP-inhibited cGMP 3',5'-cyclic phosphodiesterase 10: 129801281.
dATP <=> dADP. dATP + Pyruvate <=> dADP + Phosphoenolpyruvate (R01138, EC 2.7.1.40). Catalysed by pyruvate kinase: 129798290.
dADP <=> dAMP. ATP + dAMP <=> ADP + dADP (R01547, EC 2.7.4.3). Catalysed by adenylate kinase: Ak6.
dAMP <=> Deoxyadenosine. dAMP + H2O <=> Deoxyadenosine + Orthophosphate (R02088, EC 3.1.3.5, 3.1.3.89). Catalysed by 5'-deoxynucleotidase: 129808290; 5'-nucleotidase: 129802800.
Deoxyadenosine <=> Deoxyinosine. Deoxyadenosine + H2O <=> Deoxyinosine + Ammonia (R02556, EC 3.5.4.4). Catalysed by adenosine deaminase CECR1: Adgf-B.
Deoxyadenosine <=> Adenine. Deoxyadenosine + Orthophosphate <=> Adenine + 2-Deoxy-D-ribose 1-phosphate (R02557, EC 2.4.2.1). Catalysed by purine-nucleoside phosphorylase: 129804478.
dAMP <=> Deoxyadenosine. ATP + Deoxyadenosine <=> ADP + dAMP (R02089, EC 2.7.1.145). Catalysed by deoxynucleoside kinase: 129798829.
Sulfite <=> Sulfate. Sulfite + Oxygen + H2O <=> Sulfate + Hydrogen peroxide (R00533, EC 1.8.3.1). Catalysed by sulfite oxidase: shop (129799489).
Hydrogen sulfide <=> S-Sulfanylglutathione. Hydrogen sulfide + Glutathione + Quinone <=> S-Sulfanylglutathione + Hydroquinone (R11929, EC 1.8.5.8). Catalysed by eukaryotic sulfide quinone oxidoreductase: Sqor (129804766).
S-Sulfanylglutathione <=> Sulfite. S-Sulfanylglutathione + Oxygen + H2O <=> Glutathione + Sulfite (R08678, EC 1.13.11.18). Catalysed by sulfur dioxygenase: 129809686.
1-(5'-Phosphoribosyl)-5-amino-4-imidazolecarboxamide <=> 5-Amino-4-imidazolecarboxyamide. 1-(5'-Phosphoribosyl)-5-amino-4-imidazolecarboxamide + Diphosphate <=> 5-Amino-4-imidazolecarboxyamide + 5-Phospho-alpha-D-ribose 1-diphosphate (R04378, EC 2.4.2.7). Catalysed by adenine phosphoribosyltransferase: Aprt.
Hypoxanthine <=> Deoxyinosine. Deoxyinosine + Orthophosphate <=> Hypoxanthine + 2-Deoxy-D-ribose 1-phosphate (R02748, EC 2.4.2.1). Catalysed by purine-nucleoside phosphorylase: 129804478.
Dimethylallyl diphosphate <=> tRNA containing 6-isopentenyladenosine. Dimethylallyl diphosphate + tRNA adenine <=> Diphosphate + tRNA containing 6-isopentenyladenosine (R01122, EC 2.5.1.75). Catalysed by tRNA dimethylallyltransferase: 129807450.
3-Methyl-2-oxobutanoic acid <=> [Dihydrolipoyllysine-residue (2-methylpropanoyl)transferase] S-(2-methylpropanoyl)dihydrolipoyllysine. 3-Methyl-2-oxobutanoic acid + Enzyme N6-(lipoyl)lysine <=> [Dihydrolipoyllysine-residue (2-methylpropanoyl)transferase] S-(2-methylpropanoyl)dihydrolipoyllysine + CO2 (R01701, EC 1.2.4.4). Catalysed by 2-oxoisovalerate dehydrogenase E1 component subunit alpha: BckdhA; 2-oxoisovalerate dehydrogenase E1 component subunit beta: BckdhB.
2-Oxobutanoate <=> 2-(alpha-Hydroxypropyl)thiamine diphosphate. 2-Oxobutanoate + Thiamin diphosphate <=> 2-(alpha-Hydroxypropyl)thiamine diphosphate + CO2 (R10996, EC 1.2.4.4). Catalysed by 2-oxoisovalerate dehydrogenase E1 component subunit alpha: BckdhA; 2-oxoisovalerate dehydrogenase E1 component subunit beta: BckdhB.
2-(alpha-Hydroxypropyl)thiamine diphosphate <=> Enzyme N6-(S-propyldihydrolipoyl)lysine. 2-(alpha-Hydroxypropyl)thiamine diphosphate + Enzyme N6-(lipoyl)lysine <=> Enzyme N6-(S-propyldihydrolipoyl)lysine + Thiamin diphosphate (R10997, EC 1.2.4.4). Catalysed by 2-oxoisovalerate dehydrogenase E1 component subunit alpha: BckdhA; 2-oxoisovalerate dehydrogenase E1 component subunit beta: BckdhB.
(S)-3-Methyl-2-oxopentanoic acid <=> [Dihydrolipoyllysine-residue (2-methylpropanoyl)transferase] S-(2-methylbutanoyl)dihydrolipoyllysine. (S)-3-Methyl-2-oxopentanoic acid + Enzyme N6-(lipoyl)lysine <=> [Dihydrolipoyllysine-residue (2-methylpropanoyl)transferase] S-(2-methylbutanoyl)dihydrolipoyllysine + CO2 (R04225, EC 1.2.4.4). Catalysed by 2-oxoisovalerate dehydrogenase E1 component subunit alpha: BckdhA; 2-oxoisovalerate dehydrogenase E1 component subunit beta: BckdhB.
(S)-2-Methylbutanoyl-CoA <=> [Dihydrolipoyllysine-residue (2-methylpropanoyl)transferase] S-(2-methylbutanoyl)dihydrolipoyllysine. (S)-2-Methylbutanoyl-CoA + Enzyme N6-(dihydrolipoyl)lysine <=> CoA + [Dihydrolipoyllysine-residue (2-methylpropanoyl)transferase] S-(2-methylbutanoyl)dihydrolipoyllysine (R03174, EC 2.3.1.168). Catalysed by 2-oxoisovalerate dehydrogenase E2 component (dihydrolipoyl transacylase): Dbct.
D-Fructose <=> D-Fructose 1-phosphate. ATP + D-Fructose <=> ADP + D-Fructose 1-phosphate (R00866, EC 2.7.1.3). Catalysed by ketohexokinase: 129799975.
D-Fructose 1-phosphate <=> Glycerone phosphate. D-Fructose 1-phosphate <=> Glycerone phosphate + D-Glyceraldehyde (R02568, EC 4.1.2.13). Catalysed by fructose-bisphosphate aldolase, class I: Ald1.
alpha-D-Glucose <=> beta-D-Glucose (R01602, EC 5.1.3.3). Catalysed by aldose 1-epimerase: 129799273.
beta-D-Glucose <=> beta-D-Glucose 6-phosphate. beta-D-Glucose + ADP <=> beta-D-Glucose 6-phosphate + AMP (R09086, EC 2.7.1.147). Catalysed by ADP-dependent glucokinase: 129798656.
alpha-D-Glucose 6-phosphate <=> alpha-D-Glucose. alpha-D-Glucose 6-phosphate + H2O <=> alpha-D-Glucose + Orthophosphate (R01788, EC 3.1.3.9). Catalysed by glucose-6-phosphatase: G6P (129802612).
CMP <=> Cytidine. CMP + H2O <=> Cytidine + Orthophosphate (R00511, EC 3.1.3.5). Catalysed by 5'-nucleotidase: 129802800.
Uracil <=> Pseudouridine 5'-phosphate. Uracil + D-Ribose 5-phosphate <=> Pseudouridine 5'-phosphate + H2O (R01055, EC 4.2.1.70). Catalysed by pseudouridylate synthase / pseudouridine kinase: 129803882.
CDP <=> CMP. ATP + CMP <=> ADP + CDP (R00512, EC 2.7.4.14). Catalysed by UMP-CMP kinase: Dak1.
dUDP <=> dUMP. ATP + dUMP <=> ADP + dUDP (R02098, EC 2.7.4.9). Catalysed by dTMP kinase: 129801591.
dUMP <=> dCMP. dCMP + H2O <=> dUMP + Ammonia (R01663, EC 3.5.4.12). Catalysed by dCMP deaminase: 129803630.
D-Proline <=> 1-Pyrroline-2-carboxylate. D-Proline + Oxygen <=> 1-Pyrroline-2-carboxylate + Hydrogen peroxide (R02894, EC 1.4.3.3). Catalysed by D-amino-acid oxidase: Daao2.
L-Serine <=> L-Cysteine. L-Serine + Hydrogen sulfide <=> L-Cysteine + H2O (R00891, EC 4.2.1.22). Catalysed by cystathionine beta-synthase: 129806346, 129806347.
L-Serine <=> 5,10-Methylenetetrahydromethanopterin. L-Serine + 5,6,7,8-Tetrahydromethanopterin <=> 5,10-Methylenetetrahydromethanopterin + Glycine + H2O (R09099, EC 2.1.2.1). Catalysed by glycine hydroxymethyltransferase: Shmt.
UDP-N-acetyl-alpha-D-glucosamine <=> Chitin. UDP-N-acetyl-alpha-D-glucosamine + Chitin <=> UDP + Chitin (R02335, EC 2.4.1.16). Catalysed by chitin synthase: kkv (129807757).
Chitin <=> N-Acetyl-D-glucosamine. Chitin + H2O <=> N-Acetyl-D-glucosamine + Chitin (R01206, EC 3.2.1.14). Catalysed by chitinase: 129799493, 129800676.
Chitin <=> Chitobiose. Chitin + H2O <=> Chitobiose + Chitin (R02334, EC 3.2.1.14). Catalysed by chitinase: 129799493, 129800676.
Chitobiose <=> N-Acetyl-D-glucosamine. Chitobiose + H2O <=> 2 N-Acetyl-D-glucosamine (R00022, EC 3.2.1.52). Catalysed by hexosaminidase: 129804899.
Uroporphyrinogen I <=> Coproporphyrinogen I. Uroporphyrinogen I <=> Coproporphyrinogen I + 4 CO2 (R04972, EC 4.1.1.37). Catalysed by uroporphyrinogen decarboxylase: Urod.
Heme <=> Cytochrome c. Cytochrome c <=> Apocytochrome c + Heme (R02480, EC 4.4.1.17). Catalysed by cytochrome c heme-lyase: Cchl (129798984).
Heme <=> Heme O. Heme + H2O + trans,trans-Farnesyl diphosphate <=> Heme O + Diphosphate (R07411, EC 2.5.1.141). Catalysed by heme o synthase: Cox10 (129807567).
Heme O <=> Heme A. Heme O + H2O + 2 Acceptor <=> Heme A + 2 Reduced acceptor (R07412, EC 1.17.99.9). Catalysed by heme a synthase: 129809193.
alpha-D-Ribose 1-phosphate <=> D-Ribose 5-phosphate (R01057, EC 5.4.2.2, 5.4.2.7). Catalysed by phosphoglucomutase: Pgm1; phosphoglucomutase / phosphopentomutase: Pgm2a.
UMP <=> Uridine. UMP + H2O <=> Uridine + Orthophosphate (R00963, EC 3.1.3.5). Catalysed by 5'-nucleotidase: 129802800.
Riboflavin <=> FMN. FMN + H2O <=> Riboflavin + Orthophosphate (R00548, EC 3.1.3.2). Catalysed by lysosomal acid phosphatase: 129799884.
Thiamin diphosphate <=> Thiamin monophosphate. Thiamin diphosphate + H2O <=> Thiamin monophosphate + Orthophosphate (R00615, EC 3.6.1.15). Catalysed by nucleoside-triphosphatase: 129800513.
1-Phosphatidyl-D-myo-inositol <=> Inositol 1-phosphate. 1-Phosphatidyl-D-myo-inositol + H2O <=> Inositol 1-phosphate + 1,2-Diacyl-sn-glycerol (R03332, EC 3.1.4.11). Catalysed by phosphatidylinositol phospholipase C, gamma-1: sl; phosphatidylinositol phospholipase C, beta: Plc21C; phosphatidylinositol phospholipase C, epsilon: 129800021.
myo-Inositol + CDP-diacylglycerol <=> 1-Phosphatidyl-D-myo-inositol. CDP-diacylglycerol + myo-Inositol <=> CMP + 1-Phosphatidyl-D-myo-inositol (R01802, EC 2.7.8.11). Catalysed by CDP-diacylglycerol--inositol 3-phosphatidyltransferase: Pis (129809730).
1-Phosphatidyl-D-myo-inositol <=> 1-Phosphatidyl-1D-myo-inositol 3-phosphate. ATP + 1-Phosphatidyl-D-myo-inositol <=> ADP + 1-Phosphatidyl-1D-myo-inositol 3-phosphate (R03362, EC 2.7.1.137, 2.7.1.154). Catalysed by phosphatidylinositol 3-kinase: Pi3K59F (129809423); phosphatidylinositol-4-phosphate 3-kinase: Pi3K68D (129802984).
1-Phosphatidyl-D-myo-inositol <=> 1-Phosphatidyl-1D-myo-inositol 3-phosphate. 1-Phosphatidyl-1D-myo-inositol 3-phosphate + H2O <=> 1-Phosphatidyl-D-myo-inositol + Orthophosphate (R03363, EC 3.1.3.67). Catalysed by phosphatidylinositol-3,4,5-trisphosphate 3-phosphatase and dual-specificity protein phosphatase PTEN: Pten (129805570).
1-Phosphatidyl-D-myo-inositol <=> 1-Phosphatidyl-1D-myo-inositol 4-phosphate. 1-Phosphatidyl-1D-myo-inositol 4-phosphate + H2O <=> 1-Phosphatidyl-D-myo-inositol + Orthophosphate (R11680, EC 3.1.3.-). Catalysed by phosphatidylinositol 4-phosphatase: Sac1 (129805543); phosphatidylinositol 4-phosphatase: sp3 (129799826).
1-Phosphatidyl-1D-myo-inositol 4-phosphate <=> 1-Phosphatidyl-D-myo-inositol 4,5-bisphosphate. 1-Phosphatidyl-D-myo-inositol 4,5-bisphosphate + H2O <=> 1-Phosphatidyl-1D-myo-inositol 4-phosphate + Orthophosphate (R04404, EC 3.1.3.36). Catalysed by inositol polyphosphate 5-phosphatase INPP5B/F: Ocrl (129806246); inositol polyphosphate 5-phosphatase INPP5E: INPP5E (129801361); synaptojanin: Synj (129807143).
1-Phosphatidyl-1D-myo-inositol 4-phosphate <=> 1-Phosphatidyl-1D-myo-inositol 3,4-bisphosphate. ATP + 1-Phosphatidyl-1D-myo-inositol 4-phosphate <=> ADP + 1-Phosphatidyl-1D-myo-inositol 3,4-bisphosphate (R05795, EC 2.7.1.154). Catalysed by phosphatidylinositol-4-phosphate 3-kinase: Pi3K68D.
1-Phosphatidyl-1D-myo-inositol 3,4-bisphosphate <=> 1-Phosphatidyl-1D-myo-inositol 3-phosphate. 1-Phosphatidyl-1D-myo-inositol 3,4-bisphosphate + H2O <=> 1-Phosphatidyl-1D-myo-inositol 3-phosphate + Orthophosphate (R07299, EC 3.1.3.66). Catalysed by inositol polyphosphate-4-phosphatase: 129807473.
(GlcN)1 (Ino(acyl)-P)1 (Man)3 (EtN)1 (P)1 <=> (GlcN)1 (Ino(acyl)-P)1 (Man)4 (EtN)1 (P)1. Dolichyl phosphate D-mannose + G00149 <=> Dolichyl phosphate + G00140 (R07129, EC 2.4.1.-). Catalysed by GPI mannosyltransferase 4: PIG-Z (129803006).
(GlcN)1 (Ino(acyl)-P)1 (Man)4 (EtN)1 (P)1 <=> (GlcN)1 (Ino(acyl)-P)1 (Man)4 (EtN)2 (P)2. Phosphatidylethanolamine + G00140 <=> 1,2-Diacyl-sn-glycerol + G00141 (R05923, EC 2.7.-.-). Catalysed by GPI ethanolamine phosphate transferase 2/3 subunit F: PIG-F; GPI ethanolamine phosphate transferase 3 subunit O: PIG-O.
(GlcN)1 (Ino(acyl)-P)1 (Man)4 (EtN)2 (P)2 <=> (GlcN)1 (Ino(acyl)-P)1 (Man)4 (EtN)3 (P)3. Phosphatidylethanolamine + G00141 <=> 1,2-Diacyl-sn-glycerol + G00151 (R05924, EC 2.7.-.-). Catalysed by GPI ethanolamine phosphate transferase 2/3 subunit F: PIG-F; ethanolamine phosphate transferase 2 subunit G: PIG-G.
2-Polyprenyl-6-methoxyphenol <=> 2-Polyprenyl-6-methoxy-1,4-benzoquinone. 2-Polyprenyl-6-methoxyphenol + Oxygen <=> 2-Polyprenyl-6-methoxy-1,4-benzoquinone + H2O (R08773, EC 1.14.13.-). Catalysed by 4-hydroxy-3-polyprenylbenzoate 5-hydroxylase / 2-methoxy-6-polyprenylphenol 4-hydroxylase: Coq6.
L-Homocysteine <=> L-Methionine. S-Methyl-L-methionine + L-Homocysteine <=> 2 L-Methionine (R11063, EC 2.1.1.10). Catalysed by homocysteine S-methyltransferase: 129807213.
Sucrose <=> D-Glucose + D-Fructose. Sucrose + H2O <=> D-Fructose + D-Glucose (R00801, EC 3.2.1.20). Catalysed by alpha-glucosidase: 129802935, 129802936, 129804605, 129806017; lysosomal alpha-glucosidase: 129799987.
alpha,alpha-Trehalose <=> D-Glucose. alpha,alpha-Trehalose + H2O <=> 2 D-Glucose (R00010, EC 3.2.1.28). Catalysed by alpha,alpha-trehalase: 129803011.
UDP-glucose <=> alpha,alpha'-Trehalose 6-phosphate. UDP-glucose + alpha-D-Glucose 6-phosphate <=> UDP + alpha,alpha'-Trehalose 6-phosphate (R02737, EC 2.4.1.15). Catalysed by trehalose 6-phosphate synthase/phosphatase: Tps1 (129805859).
alpha,alpha'-Trehalose 6-phosphate <=> alpha,alpha-Trehalose. alpha,alpha'-Trehalose 6-phosphate + H2O <=> alpha,alpha-Trehalose + Orthophosphate (R02778, EC 3.1.3.12). Catalysed by trehalose 6-phosphate phosphatase: 129805864; trehalose 6-phosphate synthase/phosphatase: Tps1.
UDP-glucuronate <=> D-Glucuronate. UDP-glucuronate + H2O <=> UDP + D-Glucuronate (R08615, EC 2.4.1.17). Catalysed by glucuronosyltransferase: 129799934, 129801502, 129801507, 129805342, 129807555.
D-Glucuronolactone <=> D-Glucarate. D-Glucuronolactone + NAD+ + 2 H2O <=> D-Glucarate + NADH + H+ (R02957, EC 1.2.1.3). Catalysed by aldehyde dehydrogenase family 7 member A1: Aldh7A1.
L-Arabitol <=> L-Arabinose. L-Arabitol + NAD+ <=> L-Arabinose + NADH + H+ (R01758, EC 1.1.1.21). Catalysed by aldehyde reductase: 129804931.
L-Arabitol <=> L-Arabinose. L-Arabitol + NADP+ <=> L-Arabinose + NADPH + H+ (R01759, EC 1.1.1.21). Catalysed by aldehyde reductase: 129804931.
(GlcNAc)3 (Man)3 (Asn)1 <=> (GlcNAc)3 (LFuc)1 (Man)3 (Asn)1. GDP-L-fucose + G00014 <=> GDP + G10770 (R09319, EC 2.4.1.68). Catalysed by glycoprotein 6-alpha-L-fucosyltransferase: FucT6.
(Gal)1 (GlcNAc)3 (LFuc)1 (Man)3 (Asn)1 <=> (Gal)1 (GlcNAc)2 (LFuc)1 (Man)3 (Asn)1. G13057 + H2O <=> N-Acetyl-D-glucosamine + G13058 (R09323, EC 3.2.1.52). Catalysed by hexosaminidase: 129806333.
(GlcNAc)3 (LFuc)1 (Man)3 (Asn)1 <=> (GlcNAc)3 (LFuc)2 (Man)3. GDP-L-fucose + G10770 <=> GDP + G05477 (R11318, EC 2.4.1.214). Catalysed by glycoprotein 3-alpha-L-fucosyltransferase: FucTA (129797919).
(GlcNAc)3 (LFuc)2 (Man)3 <=> (GlcNAc)2 (LFuc)2 (Man)3 (Asn)1. G05477 + H2O <=> G10920 + N-Acetyl-D-glucosamine (R11317, EC 3.2.1.52). Catalysed by beta-hexosaminidase Fdl: 129804896.
(GlcNAc)4 (Man)3 (Xyl)1 (Asn)1 <=> (GlcNAc)4 (LFuc)1 (Man)3 (Xyl)1 (Asn)1. GDP-L-fucose + G00179 <=> GDP + G13056 (R09318, EC 2.4.1.214). Catalysed by glycoprotein 3-alpha-L-fucosyltransferase: FucTA.
Indole-3-acetaldehyde <=> Indole-3-acetate. Indole-3-acetaldehyde + NAD+ + H2O <=> Indole-3-acetate + NADH + H+ (R02678, EC 1.2.1.3). Catalysed by aldehyde dehydrogenase family 7 member A1: Aldh7A1.
Formylanthranilate <=> Anthranilate. Formylanthranilate + H2O <=> Formate + Anthranilate (R00988, EC 3.5.1.9). Catalysed by arylformamidase: 129806371.
L-Kynurenine <=> 4-(2-Aminophenyl)-2,4-dioxobutanoate. L-Kynurenine + 2-Oxoglutarate <=> 4-(2-Aminophenyl)-2,4-dioxobutanoate + L-Glutamate (R01956, EC 2.6.1.7). Catalysed by kynurenine---oxoglutarate transaminase / cysteine-S-conjugate beta-lyase / glutamine---phenylpyruvate transaminase: Kyat.
Nicotinate D-ribonucleotide <=> Nicotinate. Nicotinate D-ribonucleotide + Diphosphate + ADP + Orthophosphate <=> Nicotinate + 5-Phospho-alpha-D-ribose 1-diphosphate + ATP + H2O + H+ (R01724, EC 6.3.4.21). Catalysed by nicotinate phosphoribosyltransferase: Naprt (129806853).
Nicotinate D-ribonucleotide <=> Nicotinate D-ribonucleoside. Nicotinate D-ribonucleotide + H2O <=> Nicotinate D-ribonucleoside + Orthophosphate (R03346, EC 3.1.3.5). Catalysed by 5'-nucleotidase: 129802800.
Nicotinate D-ribonucleoside <=> Nicotinate. Nicotinate D-ribonucleoside + Orthophosphate <=> Nicotinate + alpha-D-Ribose 1-phosphate + H+ (R02295, EC 2.4.2.1). Catalysed by purine-nucleoside phosphorylase: 129804478.
Nicotinate D-ribonucleotide <=> Nicotinate D-ribonucleoside. Nicotinate D-ribonucleotide + ADP <=> Nicotinate D-ribonucleoside + ATP (R03347, EC 2.7.1.173). Catalysed by nicotinamide/nicotinate riboside kinase: 129801732.
NAD+ <=> Nicotinamide. NAD+ + H2O <=> Nicotinamide + ADP-ribose (R00102, EC 3.2.2.6). Catalysed by NAD(+) hydrolase SARM1: Sarm (129801414).
NAD+ <=> Nicotinamide. NAD+ + Histone N6-acetyl-L-lysine + H2O <=> Nicotinamide + Histone-L-lysine + O-Acetyl-ADP-ribose + H+ (R10633, EC 2.3.1.286). Catalysed by NAD-dependent protein deacetylase sirtuin 1: Sirt1 (129808765); NAD-dependent protein deacetylase sirtuin 2: Sirt2 (129800065); NAD-dependent protein deacetylase/lipoamidase sirtuin 4: Sirt4 (129798931); NAD-dependent protein deacetylase sirtuin 6: Sirt6 (129799413).
NAD+ <=> Nicotinamide. NAD+ + Protein N6-acetyl-L-lysine + H2O <=> Nicotinamide + Protein lysine + O-Acetyl-ADP-ribose + H+ (R10634, EC 2.3.1.286). Catalysed by NAD-dependent protein deacetylase sirtuin 1: Sirt1; NAD-dependent protein deacetylase sirtuin 2: Sirt2; NAD-dependent protein deacetylase/lipoamidase sirtuin 4: Sirt4; NAD-dependent protein deacetylase sirtuin 6: Sirt6.
NAD+ <=> NADP+. NADPH + NAD+ + H+ <=> NADP+ + NADH + H+ (R13176, EC 7.1.1.1). Catalysed by proton-translocating NAD(P)+ transhydrogenase: 129799723.
dGDP <=> dGTP. dGTP + Pyruvate <=> dGDP + Phosphoenolpyruvate (R01858, EC 2.7.1.40). Catalysed by pyruvate kinase: 129798290.
dGDP <=> dGMP. ATP + dGMP <=> ADP + dGDP (R02090, EC 2.7.4.8). Catalysed by guanylate kinase: 129802112.
dCDP <=> dCMP. ATP + dCMP <=> ADP + dCDP (R01665, EC 2.7.4.14). Catalysed by UMP-CMP kinase: Dak1.
Links Enzyme N6-(lipoyl)lysine + 4-Methyl-2-oxopentanoate and [Dihydrolipoyllysine-residue (2-methylpropanoyl)transferase] S-(3-methylbutanoyl)dihydrolipoyllysine. 4-Methyl-2-oxopentanoate + Enzyme N6-(lipoyl)lysine <=> [Dihydrolipoyllysine-residue (2-methylpropanoyl)transferase] S-(3-methylbutanoyl)dihydrolipoyllysine + CO2 (R01702, EC 1.2.4.4). Catalysed by 2-oxoisovalerate dehydrogenase E1 component subunit alpha: BckdhA; 2-oxoisovalerate dehydrogenase E1 component subunit beta: BckdhB.
L-Arginine <=> N(omega)-Hydroxyarginine. L-Arginine + Oxygen + NADPH + H+ <=> N(omega)-Hydroxyarginine + NADP+ + H2O (R00558, EC 1.14.13.39). Catalysed by nitric-oxide synthase, brain: Nos (129807222).
N(omega)-Hydroxyarginine <=> Nitric oxide. NADPH + 2 N(omega)-Hydroxyarginine + 2 Oxygen + H+ <=> NADP+ + 2 Nitric oxide + 2 L-Citrulline + 2 H2O (R00111, EC 1.14.13.39). Catalysed by nitric-oxide synthase, brain: Nos.
4-Aminobutanoate <=> Homocarnosine. Homocarnosine + H2O <=> 4-Aminobutanoate + L-Histidine (R01992, EC 3.4.13.18). Catalysed by cytosolic nonspecific dipeptidase: Cndp2.
D-Arginine <=> 5-Guanidino-2-oxopentanoate. D-Arginine + H2O + Oxygen <=> 5-Guanidino-2-oxopentanoate + Ammonia + Hydrogen peroxide (R02923, EC 1.4.3.3). Catalysed by D-amino-acid oxidase: Daao2.
L-Citrulline <=> L-Arginine. 2 L-Arginine + 4 Oxygen + 3 NADPH + 3 H+ <=> 2 Nitric oxide + 2 L-Citrulline + 3 NADP+ + 4 H2O (R00557, EC 1.14.13.39). Catalysed by nitric-oxide synthase, brain: Nos.
Pyridoxal phosphate <=> Pyridoxamine phosphate. Pyridoxamine phosphate + H2O + Oxygen <=> Pyridoxal phosphate + Ammonia + Hydrogen peroxide (R00277, EC 1.4.3.5). Catalysed by pyridoxamine 5'-phosphate oxidase: 129810197.
Pyridoxamine phosphate <=> Pyridoxamine. ATP + Pyridoxamine <=> ADP + Pyridoxamine phosphate (R02493, EC 2.7.1.35). Catalysed by pyridoxine kinase: 129801713.
Androsterone <=> Androsterone glucuronide. Androsterone + UDP-glucuronate <=> Androsterone glucuronide + UDP (R02478, EC 2.4.1.17). Catalysed by glucuronosyltransferase: 129799934, 129801502, 129801507, 129805342, 129807555.
Estrone <=> Estradiol-17beta. Estradiol-17beta + NAD+ <=> Estrone + NADH + H+ (R02352, EC 1.1.1.62). Catalysed by 17beta-estradiol 17-dehydrogenase / very-long-chain 3-oxoacyl-CoA reductase: spidey (129807406); 17beta-estradiol 17-dehydrogenase / 3alpha(17beta)-hydroxysteroid dehydrogenase (NAD+) / 3-oxoacyl-[acyl-carrier protein] reductase alpha subunit: 129804785.
Testosterone <=> Androstenediol. Testosterone + H+ + NADH <=> Androstenediol + NAD+ (R02499, EC 1.1.1.145, 5.3.3.1). Catalysed by 3beta-hydroxy-Delta5-steroid dehydrogenase / steroid Delta-isomerase: 129801789.
Estriol <=> 16alpha-Hydroxyestrone. Estriol + NAD+ <=> 16alpha-Hydroxyestrone + NADH + H+ (R04681, EC 1.1.1.62). Catalysed by 17beta-estradiol 17-dehydrogenase / very-long-chain 3-oxoacyl-CoA reductase: spidey; 17beta-estradiol 17-dehydrogenase / 3alpha(17beta)-hydroxysteroid dehydrogenase (NAD+) / 3-oxoacyl-[acyl-carrier protein] reductase alpha subunit: 129804785.
Estriol <=> 16alpha-Hydroxyestrone. Estriol + NADP+ <=> 16alpha-Hydroxyestrone + NADPH + H+ (R04682, EC 1.1.1.62). Catalysed by 17beta-estradiol 17-dehydrogenase / very-long-chain 3-oxoacyl-CoA reductase: spidey; 17beta-estradiol 17-dehydrogenase / 3alpha(17beta)-hydroxysteroid dehydrogenase (NAD+) / 3-oxoacyl-[acyl-carrier protein] reductase alpha subunit: 129804785.
Estrone <=> Estradiol-17beta. Estradiol-17beta + NADP+ <=> Estrone + NADPH + H+ (R02353, EC 1.1.1.62). Catalysed by 17beta-estradiol 17-dehydrogenase / very-long-chain 3-oxoacyl-CoA reductase: spidey; 17beta-estradiol 17-dehydrogenase / 3alpha(17beta)-hydroxysteroid dehydrogenase (NAD+) / 3-oxoacyl-[acyl-carrier protein] reductase alpha subunit: 129804785.
Estrone <=> 16alpha-Hydroxyestrone. Estrone + H+ + Oxygen + NADPH <=> 16alpha-Hydroxyestrone + NADP+ + H2O (R02356, EC 1.14.14.1). Catalysed by cytochrome P450 family 3 subfamily A: 129809577.
Thymidine <=> dTMP. ATP + Thymidine <=> ADP + dTMP (R01567, EC 2.7.1.145). Catalysed by deoxynucleoside kinase: 129798829.
Thymidine <=> dTMP. dTMP + H2O <=> Thymidine + Orthophosphate (R01569, EC 3.1.3.5, 3.1.3.89). Catalysed by 5'-deoxynucleotidase: 129808290; 5'-nucleotidase: 129802800.
Biotin <=> Biotinyl-5'-AMP. ATP + Biotin <=> Diphosphate + Biotinyl-5'-AMP (R01074, EC 6.3.4.10, 6.3.4.11, 6.3.4.15, 6.3.4.9). Catalysed by biotin---protein ligase: Hcs (129800692).
Biotinyl-5'-AMP <=> Holo-[carboxylase]. Biotinyl-5'-AMP + Apo-[carboxylase] <=> AMP + Holo-[carboxylase] (R05145, EC 6.3.4.10, 6.3.4.11, 6.3.4.15, 6.3.4.9). Catalysed by biotin---protein ligase: Hcs.
HCO3- <=> CO2. HCO3- + H+ <=> CO2 + H2O (R10092, EC 4.2.1.1). Catalysed by carbonic anhydrase: 129807463; carbonic anhydrase: CAHbeta (129799157).
Starch <=> Dextrin. Starch <=> Dextrin + Maltose (R02112, EC 3.2.1.1). Catalysed by alpha-amylase: 129802063.
Maltodextrin <=> Maltose. Maltodextrin + H2O <=> Maltose (R11262, EC 3.2.1.1). Catalysed by alpha-amylase: 129802063.
Maltose <=> D-Glucose. Maltose + H2O <=> 2 D-Glucose (R00028, EC 3.2.1.20). Catalysed by alpha-glucosidase: 129802935, 129802936, 129804605, 129806017; lysosomal alpha-glucosidase: 129799987.
S-Adenosyl-L-homocysteine <=> S-Adenosyl-L-methionine. S-Adenosyl-L-methionine + Glycine <=> S-Adenosyl-L-homocysteine + Sarcosine (R00367, EC 2.1.1.20). Catalysed by glycine N-methyltransferase: 129809767.
6-Pyruvoyltetrahydropterin <=> 6-Lactoyl-5,6,7,8-tetrahydropterin. 6-Lactoyl-5,6,7,8-tetrahydropterin + NADP+ <=> 6-Pyruvoyltetrahydropterin + NADPH + H+ (R04285, EC 1.1.1.21). Catalysed by aldehyde reductase: 129804931.
6-Lactoyl-5,6,7,8-tetrahydropterin <=> Tetrahydrobiopterin. Tetrahydrobiopterin + NADP+ <=> 6-Lactoyl-5,6,7,8-tetrahydropterin + NADPH + H+ (R01813, EC 1.1.1.153). Catalysed by sepiapterin reductase: 129799696.
Tetrahydrobiopterin <=> Dihydrobiopterin. Dihydrobiopterin + NADH + H+ <=> Tetrahydrobiopterin + NAD+ (R01793, EC 1.5.1.34). Catalysed by dihydropteridine reductase: Dhpr (129802506).
7,8-Dihydrobiopterin <=> Sepiapterin. 7,8-Dihydrobiopterin + NADP+ <=> Sepiapterin + NADPH + H+ (R02975, EC 1.1.1.153). Catalysed by sepiapterin reductase: 129799696.
Tetrahydrobiopterin <=> Dihydrobiopterin. Dihydrobiopterin + NADPH + H+ <=> Tetrahydrobiopterin + NADP+ (R01794, EC 1.5.1.34). Catalysed by dihydropteridine reductase: Dhpr.
Tetrahydrobiopterin <=> 4a-Hydroxytetrahydrobiopterin. L-Phenylalanine + Tetrahydrobiopterin + Oxygen <=> L-Tyrosine + 4a-Hydroxytetrahydrobiopterin (R07211, EC 1.14.16.1). Catalysed by phenylalanine-4-hydroxylase: 129801911.
4a-Hydroxytetrahydrobiopterin <=> Dihydrobiopterin. 4a-Hydroxytetrahydrobiopterin <=> Dihydrobiopterin + H2O (R04734, EC 4.2.1.96). Catalysed by 4a-hydroxytetrahydrobiopterin dehydratase: Pcd (129809451).
